# Fatty Acid Metabolism (SMP0531698)

Organism: Escherichia coli K-12
Category: Metabolite Pathway / Metabolic
Propagated by homology from SMP0000817

## Summary
Fatty acid metabolism is also known as beta-oxidation. During beta-oxidation, acetyl-CoA is produced which can be used in the citric acid cycle. When ATP is needed, ATP may be generated by increasing fatty acid metabolism. Therefore fatty acids constitute a large energy source for organisms since it can be a source of generated ATP when needed. Fatty acid metabolism is essentially the reverse reaction of fatty acid synthesis which is essential for cellular processes since the membrane is mostly made up of fatty acids.

## References
PMID 3277952, PMID 9278503, PMID 16738553, PMID 2832401, PMID 1505031, PMID 8905232, PMID 3076376, PMID 9205837, PMID 14996818, PMID 1556094, PMID 7592873, PMID 1364817, PMID 8075395